blankName (saracardoso/Metabolic_Models): Eicosanoid metabolism
Organism: Homo sapiens
30 reactions and 32 genes.

reaction | equation | compartment | EC | gene rule | PMID
MAR08545 | arachidonate + O2 => 12(R)-HPETE | cytosol | 1.13.11.- | ALOX12B | -
MAR08546 | (13E)-11alpha-hydroxy-9,15-dioxoprost-13-enoate + H+ + NADPH <=> NADP+ + prostaglandin E1 | cytosol | - | DHRS4 or CBR1 or CBR3 | -
MAR08547 | H2O + leukotriene C4 => glycine + leukotriene F4 | cytosol | - | - | - Closed in the default model.
MAR08552 | H2O + LTD4 <=> glycine + leukotriene E4 | cytosol | - | - | -
MAR08549 | H2O + leukotriene F4 <=> glutamate + leukotriene E4 | cytosol | - | - | -
MAR08550 | GSH + leukotriene A4 => leukotriene C4 | endoplasmic reticulum | 4.4.1.20 | LTC4S | - Closed in the default model.
MAR08548 | H2O + leukotriene C4 => glutamate + LTD4 | endoplasmic reticulum | 2.3.2.2 | GGT5 or GGT1 or GGTLC2 or GGT7 or GGT2P or GGTLC1 or GGT6 | - Closed in the default model.
MAR08554 | arachidonate + H+ + NADPH + O2 => 12-hydroxy-arachidonate + H2O + NADP+ | endoplasmic reticulum | 1.14.14.1 | CYP2F1 | -
MAR08555 | arachidonate + H+ + NADPH + O2 => 18-hydroxy-arachidonate + H2O + NADP+ | endoplasmic reticulum | 1.14.14.1 | CYP4F8 | -
MAR08556 | arachidonate + H+ + NADPH + O2 => 10-HETE + H2O + NADP+ | endoplasmic reticulum | 1.14.14.1 | CYP4F12 | -
MAR08557 | arachidonate + H+ + NADPH + 2 O2 => H2O + NADP+ + prostaglandin H2 | cytosol | 1.14.99.1 | PTGS2 or PTGS1 | - Closed in the default model.
MAR08558 | arachidonate + H+ + NADPH + 2 O2 => H2O + NADP+ + prostaglandin H2 | endoplasmic reticulum | 1.14.99.1 | PTGS2 or PTGS1 | - Closed in the default model.
MAR08560 | prostaglandin E2 <=> prostaglandin H2 | endoplasmic reticulum | 5.3.99.3 | PTGES3 or PTGES2 or PTGES | -
MAR08559 | prostaglandin D2 => prostaglandin H2 | endoplasmic reticulum | 5.3.99.2 | PTGDS or HPGDS | - Closed in the default model.
MAR08561 | 20-OH-LTB4 + O2 => 20-COOH-LTB4 + H+ + H2O | endoplasmic reticulum | - | - | - Closed in the default model.
MAR01575: Cytochrome P450 Leukotriene B4 | 20-OH-LTB4 + NADPH + 1.5 O2 => 20-COOH-LTB4 + 2 H2O + NADP+ | endoplasmic reticulum | - | - | 11160764, 2172735, 3001504 Closed in the default model.
MAR03016: RE2078M | prostaglandin E2 => H2O + prostaglandin A2 | mitochondria | - | - | 10200320, 234423 Closed in the default model.
MAR03801: Long-Chain-Fatty-Acid- Coenzyme A Ligase | 6,7-dihydro-5-oxo-12-epi-LTB4 + ATP + CoA <=> 5-oxo-12(R)-hydroxy-eicosa-(8E,10E,14Z)-trienoyl-CoA + AMP + PPi | mitochondria | 6.2.1.3 | ACSL4 or ACSL3 or ACSL1 or ACSL6 or ACSL5 | 9784915
MAR03803: Long-Chain-Fatty-Acid- Coenzyme A Ligase | 6,7-dihydro-5-oxo-12-epi-LTB4 + ATP + CoA <=> 5-oxo-12(R)-hydroxy-eicosa-(8E,10E,14Z)-trienoyl-CoA + AMP + PPi | endoplasmic reticulum | 6.2.1.3 | ACSL4 or ACSL3 or SLC27A2 or ACSL1 or ACSL6 or ACSL5 | 9784915
MAR03805: Long-Chain-Fatty-Acid- Coenzyme A Ligase | 6,7-dihydro-5-oxo-12-epi-LTB4 + ATP + CoA <=> 5-oxo-12(R)-hydroxy-eicosa-(8E,10E,14Z)-trienoyl-CoA + AMP + PPi | peroxisome | 6.2.1.3 | ACSL4 or ACSL3 or SLC27A2 or ACSL1 or ACSL6 or ACSL5 | 9784915
MAR03836: RE3421R | prostaglandin J2 => delta-12-prostaglandin J2 | endoplasmic reticulum | - | - | 11786541, 8521498 Closed in the default model.
MAR03840: Leukotriene-B4 20-Monooxygenase | 10,11-dihydro-12-epi-LTB4 + H+ + NADPH + O2 => 20-OH-10,11-dihydro-LTB4 + H2O + NADP+ | cytosol | 1.14.13.30 | - | 8244977, 9862787 Closed in the default model.
MAR03842: Leukotriene-B4 20-Monooxygenase | H+ + NADPH + O2 + 10,11-dihydro-12-epi-LTB4 => 20-OH-10,11-dihydro-LTB4 + H2O + NADP+ | endoplasmic reticulum | 1.14.13.30 | CYP4F22 or CYP4F2 or CYP4F3 | 8244977, 9862787
MAR03846: Long-Chain-Fatty-Acid- Coenzyme A Ligase | 10,11-dihydro-12-epi-LTB4 + ATP + CoA <=> 10,11-dihydro-LTB4-CoA + AMP + PPi | mitochondria | 6.2.1.3 | ACSL4 or ACSL3 or ACSL1 or ACSL6 or ACSL5 | 9784915
MAR03872: Long-Chain-Fatty-Acid- Coenzyme A Ligase | ATP + CoA + 10,11-dihydro-12-epi-LTB4 <=> 10,11-dihydro-LTB4-CoA + AMP + PPi | endoplasmic reticulum | 6.2.1.3 | ACSL4 or ACSL3 or SLC27A2 or ACSL1 or ACSL6 or ACSL5 | 9784915
MAR03874: Long-Chain-Fatty-Acid- Coenzyme A Ligase | 10,11-dihydro-12-epi-LTB4 + ATP + CoA <=> 10,11-dihydro-LTB4-CoA + AMP + PPi | peroxisome | 6.2.1.3 | ACSL4 or ACSL3 or SLC27A2 or ACSL1 or ACSL6 or ACSL5 | 9784915
MAR03880: RE3452C | 3 arachidonate + 5 H+ + 5 O2- => 3 12-peroxy-(5Z,8Z,10E,14Z)-eicosatetraenoate + 4 H2O | cytosol | - | - | 2123555
MAR03898: RE3490C | 15(S)-HPETE => 15(S)-HEPE + H2O | cytosol | 3.1.2.2 | - | 11034610 Closed in the default model.
MAR09934: Formation of 15-Keto-Prostaglandin F2A | NAD+ + prostaglandin F2alpha <=> H+ + NADH + 15-Keto-Prostaglandin F2A | cytosol | 1.1.1.141, 1.1.1.196 | HPGD | 21962087
MAR10406: Formation of Thromboxane B2 | H2O + thromboxane A2 <=> thromboxane B2 | cytosol | - | - | 21962087

Genes: ALOX12B, DHRS4, CBR1, CBR3, GGT5, GGT1, GGTLC2, GGT7, GGT2P, GGTLC1, GGT6, LTC4S, CYP2F1, CYP4F8, CYP4F12, PTGS2, PTGS1, PTGDS, HPGDS, PTGES3, PTGES2, PTGES, ACSL4, ACSL3, ACSL1, ACSL6, ACSL5, SLC27A2, CYP4F22, CYP4F2, CYP4F3, HPGD